# Cardiolipin Biosynthesis CL(14:0/16:1(9Z)/20:0/20:1(11Z)) (SMP0096672, PW097695)

Organism: Drosophila melanogaster
Category: Metabolic

## Description
Cardiolipin (CL) is an important component of the inner mitochondrial membrane where it constitutes about 20% of the total lipid composition. It is essential for the optimal function of numerous enzymes that are involved in mitochondrial energy metabolism (Wikipedia). Cardiolipin biosynthesis occurs mainly in the mitochondria, but there also exists an alternative synthesis route for CDP-diacylglycerol that takes place in the endoplasmic reticulum. This second route may supplement this pathway. All membrane-localized enzymes are coloured dark green in the image. First, dihydroxyacetone phosphate (or glycerone phosphate) from glycolysis is used by the cytosolic enzyme glycerol-3-phosphate dehydrogenase [NAD(+)] to synthesize sn-glycerol 3-phosphate. Second, the mitochondrial outer membrane enzyme glycerol-3-phosphate acyltransferase esterifies an acyl-group to the sn-1 position of sn-glycerol 3-phosphate to form 1-acyl-sn-glycerol 3-phosphate (lysophosphatidic acid or LPA). Third, the enzyme 1-acyl-sn-glycerol-3-phosphate acyltransferase converts LPA into phosphatidic acid (PA or 1,2-diacyl-sn-glycerol 3-phosphate) by esterifying an acyl-group to the sn-2 position of the glycerol backbone. PA is then transferred to the inner mitochondrial membrane to continue cardiolipin synthesis. Fourth, magnesium-dependent phosphatidate cytidylyltransferase catalyzes the conversion of PA into CDP-diacylglycerol. Fifth, CDP-diacylglycerol--glycerol-3-phosphate 3-phosphatidyltransferase synthesizes phosphatidylglycerophosphate (PGP). Sixth, phosphatidylglycerophosphatase and protein-tyrosine phosphatase dephosphorylates PGP to form phosphatidylglycerol (PG). Last, cardiolipin synthase catalyzes the synthesis of cardiolipin by transferring a phosphatidyl group from a second CDP-diacylglycerol to PG. It requires a divalent metal cation cofactor.

## Reactions
1. NADH + Dihydroxyacetone phosphate + Hydrogen Ion => NAD + Glycerol 3-phosphate; enzyme: Glycerol-3-phosphate dehydrogenase [NAD(+)], cytoplasmic (Gpdh)
2. Tetradecanoyl-CoA + Glycerol 3-phosphate => Coenzyme A + LPA(14:0/0:0); enzyme: BcDNA.GH07066 (mino)
3. LPA(14:0/0:0) + Palmitoleyl-CoA => Coenzyme A + PA(14:0/16:1(9Z)); enzyme: 1-acyl-sn-glycerol-3-phosphate acyltransferase (Agpat1)
4. Transport: PA(14:0/16:1(9Z)) [Mitochondrial Outer Membrane] => PA(14:0/16:1(9Z)) [Mitochondrial Inner Membrane]
5. Cytidine triphosphate + PA(14:0/16:1(9Z)) => CDP-DG(14:0/16:1(9Z)) + Pyrophosphate; enzyme: Phosphatidate cytidylyltransferase (CdsA-RA); EC 2.7.7.41
6. CDP-DG(14:0/16:1(9Z)) + Glycerol 3-phosphate => Cytidine monophosphate + PGP(14:0/16:1(9Z)); enzyme: CDP-diacylglycerol--glycerol-3-phosphate 3-phosphatidyltransferase (PL D); EC 2.7.8.5
7. Water + PGP(14:0/16:1(9Z)) => PG(14:0/16:1(9Z)) + Phosphate; enzyme: Phosphatidylglycerophosphatase and protein-tyrosine phosphatase 1 (PTPMT1)
8. CDP-DG(20:0/20:1(11Z)) + PG(14:0/16:1(9Z)) => Cytidine monophosphate + CL(14:0/16:1(9Z)/20:0/20:1(11Z)); enzyme: Probable cardiolipin synthase (CMP-forming) (CLS)

## Linked pathways
Glycolysis via Dihydroxyacetone phosphate

## Proteins
Phosphatidate cytidylyltransferase (CdsA-RA, B6IDT4); BcDNA.GH07066 (mino, Q9Y137); 1-acyl-sn-glycerol-3-phosphate acyltransferase (Agpat1, Q9VYJ4); Glycerol-3-phosphate dehydrogenase [NAD(+)], cytoplasmic (Gpdh, Q9VML0); CDP-diacylglycerol--glycerol-3-phosphate 3-phosphatidyltransferase (PL D, Q9VE36); Phosphatidylglycerophosphatase and protein-tyrosine phosphatase 1 (PTPMT1, Q9VCI6); Probable cardiolipin synthase (CMP-forming) (CLS, Q9VBN4)

## Metabolites
CDP-DG(14:0/16:1(9Z)); CDP-DG(20:0/20:1(11Z)); CL(14:0/16:1(9Z)/20:0/20:1(11Z)); Coenzyme A; Cytidine monophosphate; Cytidine triphosphate; Dihydroxyacetone phosphate; Glycerol 3-phosphate; Hydrogen Ion; LPA(14:0/0:0); NAD; NADH; PA(14:0/16:1(9Z)); PG(14:0/16:1(9Z)); PGP(14:0/16:1(9Z)); Palmitoleyl-CoA; Phosphate; Pyrophosphate; Tetradecanoyl-CoA; Water

## References
PMID 21676256, PMID 22409430